Cardiolipin Biosynthesis CL(16:1(9Z)/18:2(9Z,12Z)/14:0/16:0) (SMP0284544)

Organism: Mus musculus
Category: Metabolite Pathway / Metabolic

Description
Cardiolipin (CL) is an important component of the inner mitochondrial membrane where it constitutes about 20% of the total lipid composition. It is essential for the optimal function of numerous enzymes that are involved in mitochondrial energy metabolism (Wikipedia). Cardiolipin biosynthesis occurs mainly in the mitochondria, but there also exists an alternative synthesis route for CDP-diacylglycerol that takes place in the endoplasmic reticulum. This second route may supplement this pathway. All membrane-localized enzymes are coloured dark green in the image. First, dihydroxyacetone phosphate (or glycerone phosphate) from glycolysis is used by the cytosolic enzyme glycerol-3-phosphate dehydrogenase [NAD(+)] to synthesize sn-glycerol 3-phosphate. Second, the mitochondrial outer membrane enzyme glycerol-3-phosphate acyltransferase esterifies an acyl-group to the sn-1 position of sn-glycerol 3-phosphate to form 1-acyl-sn-glycerol 3-phosphate (lysophosphatidic acid or LPA). Third, the enzyme 1-acyl-sn-glycerol-3-phosphate acyltransferase converts LPA into phosphatidic acid (PA or 1,2-diacyl-sn-glycerol 3-phosphate) by esterifying an acyl-group to the sn-2 position of the glycerol backbone. PA is then transferred to the inner mitochondrial membrane to continue cardiolipin synthesis. Fourth, magnesium-dependent phosphatidate cytidylyltransferase catalyzes the conversion of PA into CDP-diacylglycerol. Fifth, CDP-diacylglycerol--glycerol-3-phosphate 3-phosphatidyltransferase synthesizes phosphatidylglycerophosphate (PGP). Sixth, phosphatidylglycerophosphatase and protein-tyrosine phosphatase dephosphorylates PGP to form phosphatidylglycerol (PG). Last, cardiolipin synthase catalyzes the synthesis of cardiolipin by transferring a phosphatidyl group from a second CDP-diacylglycerol to PG. It requires a divalent metal cation cofactor.

Proteins
Glycerol-3-phosphate dehydrogenase [NAD(+)], cytoplasmic (Gpd1, P13707); Glycerol-3-phosphate dehydrogenase [NAD(+)], cytoplasmic (Gpd1, Q5DTS5); 1-Acyl-sn-glycerol-3-phosphate acyltransferase epsilon (Agpat5, Q9D1E8); 1-acyl-sn-glycerol-3-phosphate acyltransferase epsilon (Agpat5, Q8CGN6); Phosphatidate cytidylyltransferase 2 (Cds2, Q99L43); Phosphatidate cytidylyltransferase 2 (Cds2, Q6NSU1); CDP-diacylglycerol--glycerol-3-phosphate 3-phosphatidyltransferase, mitochondrial (Pgs1, Q8BHF7); CDP-diacylglycerol--glycerol-3-phosphate 3-phosphatidyltransferase, mitochondrial (Pgs1, Q8R4R7); Phosphatidylglycerophosphatase and protein-tyrosine phosphatase 1 (Ptpmt1, Q66GT5); Phosphatidylglycerophosphatase and protein-tyrosine phosphatase 1 (Ptpmt1, Q9D622); Glycerol-3-phosphate acyltransferase; Cardiolipin synthase

Genes in the diagram
Gpam, Crls1

Metabolites
CDP-DG(14:0/16:0); CDP-DG(16:1(9Z)/18:2(9Z,12Z)); Coenzyme A; Cytidine monophosphate; Cytidine triphosphate; Dihydroxyacetone phosphate; Glycerol 3-phosphate; Hydrogen Ion; Linoleoyl-CoA; LysoPA(16:1(9Z)/0:0); NAD; NADH; PA(16:1(9Z)/18:2(9Z,12Z)); PG(16:0/16:0); PGP(16:1(9Z)/18:2(9Z,12Z)); Phosphate; Pyrophosphate; Water

Reactions among these elements
1. Dihydroxyacetone phosphate + NADH => Glycerol 3-phosphate + NAD; catalyst: Glycerol-3-phosphate dehydrogenase [NAD(+)], cytoplasmic (Gpd1)
2. LysoPA(16:1(9Z)/0:0) + Linoleoyl-CoA => PA(16:1(9Z)/18:2(9Z,12Z)) + Coenzyme A; catalyst: 1-Acyl-sn-glycerol-3-phosphate acyltransferase epsilon (Agpat5)
3. Cytidine triphosphate + PA(16:1(9Z)/18:2(9Z,12Z)) => Pyrophosphate + CDP-DG(16:1(9Z)/18:2(9Z,12Z)); catalyst: Phosphatidate cytidylyltransferase 2 (Cds2)
4. CDP-DG(16:1(9Z)/18:2(9Z,12Z)) + Glycerol 3-phosphate => PGP(16:1(9Z)/18:2(9Z,12Z)) + Cytidine monophosphate; catalyst: CDP-diacylglycerol--glycerol-3-phosphate 3-phosphatidyltransferase, mitochondrial (Pgs1)

References
PMID 3027100, PMID 3755721, PMID 3015943, PMID 1721057, PMID 16682971, PMID 16141072